Zeatin biosynthesis in Acinetobacter lwoffii NIPH 715
Subsystem of AGORA2 Acinetobacter lwoffii NIPH 715, a genome-scale metabolic model of Acinetobacter lwoffii NIPH 715, version 2.01. It holds 3 reactions and 3 genes.

reaction | equation | compartment | EC | gene rule | PMID
2IPDPIPT: 2-Isopentenyl-diphosphate:ATP delta2-isopentenyltransferase | ATP + Dimethylallyl diphosphate + proton ⇌ Isopentenyladenosine-5-triphosphate + Diphosphate | cytosol | - | F980_RS11035 or WP_004280562.1 | -
ASAL: O-Acetyl-L-serine acetate-lyase (adding N6-substituted adenine) | O-Acetyl-L-serine + trans-Zeatin ⇌ Acetate + proton + Lupinate | cytosol | - | WP_004731158.1 | -
IPDPIPT: 2-Isopentenyl-diphosphate:ADP delta2-isopentenyltransferase | ADP + Dimethylallyl diphosphate + proton ⇌ Isopnetenyladenosine-5-diphosphate + Diphosphate | cytosol | - | F980_RS11035 or WP_004280562.1 | -